gapfilled_cpd15560_c0 (C-CoMP-STC/GEM-mit1002): Terpenoid backbone biosynthesis
Organism: an organism or community that the file does not name
11 reactions and 9 genes.
The model file names no subsystems; reactions are grouped by the subsystem or pathway that their identifiers have in BiGG, VMH, KEGG or MetaCyc, so a group may be only a fragment of its pathway.

reaction | equation | compartment | EC | gene rule | PMID
rxn03958_c0: 1-Deoxy-D-xylulose-5-phosphate isomeroreductase | NADP + 2-C-methyl-D-erythritol4-phosphate <-> NADPH + H+ + 1-deoxy-D-xylulose5-phosphate | cytosol | 1.1.1.267 | 984 | -
rxn01501_c0: (R)-Mevalonate:NADP+ oxidoreductase (CoA acylating) | 2 NADPH + 2 H+ + HMG-CoA -> 2 NADP + CoA + Mevalonic acid | cytosol | 1.1.1.34 | 3531 or 776 | -
rxn03907_c0: CTP: 2-C-Methyl-D-erythritol 4-phosphate cytidylyltransferase | CTP + 2-C-methyl-D-erythritol4-phosphate -> PPi + 4--cytidine5-diphospho-2-C-methyl-D-erythritol | cytosol | 2.7.7.60 | 611 | -
rxn03908_c0: ATP:4-(Cytidine 5'-diphospho)-2-C-methyl-D-erythritol 2-phosphotransferase | ATP + 4--cytidine5-diphospho-2-C-methyl-D-erythritol -> ADP + H+ + 2-phospho-4--cytidine5-diphospho-2-C-methyl-D-erythritol | cytosol | 2.7.1.148 | 1449 | -
rxn03910_c0: 2-Phospho-4-(cytidine 5'-diphospho)-2-C-methyl-D-erythritol CMP-lyase (cyclizing) | 2-phospho-4--cytidine5-diphospho-2-C-methyl-D-erythritol <-> CMP + 2-C-methyl-D-erythritol2-4-cyclodiphosphate | cytosol | 4.6.1.12 | 610 | -
rxn14070_c0: (E)-4-hydroxy-3-methylbut-2-en-1-yl-diphosphate:oxidized ferredoxinoxidoreductase (hydrating) | 2 H+ + 2-C-methyl-D-erythritol2-4-cyclodiphosphate + 2 Reducedferredoxin -> H2O + 1-Hydroxy-2-methyl-2-butenyl 4-diphosphate + 2 Oxidizedferredoxin | cytosol | 1.17.7.1 | - | -
rxn08352_c0: 1-hydroxy-2-methyl-2-(E)-butenyl 4-diphosphate reductase (dmpp) | NADH + H+ + 1-Hydroxy-2-methyl-2-butenyl 4-diphosphate -> H2O + NAD + DMAPP | cytosol | 1.17.1.2 | 2649 | -
rxn01213_c0: Dimethylallyl-diphosphate:isopentenyl-diphosphate | Isopentenyldiphosphate + DMAPP -> PPi + H+ + Geranyldiphosphate | cytosol | 2.5.1.1 | - | -
rxn01466_c0: Geranyl-diphosphate:isopentenyl-diphosphate geranyltrans-transferase | Isopentenyldiphosphate + Geranyldiphosphate -> PPi + H+ + Farnesyldiphosphate | cytosol | 2.5.1.10 | 2602 | -
rxn09037_c0: (2E,6E)-farnesyl-diphosphate:isopentenyl-diphosphate farnesyltranstransferase (adding 5 isopentenyl units) | 5 Isopentenyldiphosphate + Farnesyldiphosphate -> 5 PPi + 5 H+ + Farnesylfarnesylgeraniol | cytosol | 2.5.1.90 | 559 | -
rxn04113_c0: isopentenyl-diphosphate:NAD(P)+ oxidoreductase | NADPH + H+ + 1-Hydroxy-2-methyl-2-butenyl 4-diphosphate -> H2O + NADP + Isopentenyldiphosphate | cytosol | 1.17.1.2 | 2649 | -

Genes: 984, 3531, 776, 610, 1449, 2649, 611, 2602, 559